One subsystem of KBase model GCF_000008505.1, a genome-scale metabolic model of [Bacillus thuringiensis] serovar konkukian str. 97-27: 17 reactions and 21 genes.
The model file names no subsystems; reactions are grouped by the subsystem or pathway that their identifiers have in BiGG, VMH, KEGG or MetaCyc, so a group may be only a fragment of its pathway.

- NAD + beta-D-Glucose <=> NADH + H+ + Gluconolactone in the cytosol. beta-D-Glucose:NAD+ 1-oxoreductase (EC 1.1.1.118, 1.1.1.47), encoded by BT9727_4448. KEGG R01520.
- NADP + beta-D-Glucose <=> NADPH + H+ + Gluconolactone in the cytosol. beta-D-Glucose:NADP+ 1-oxoreductase (EC 1.1.1.119, 1.1.1.47), encoded by BT9727_4448. KEGG R01521.
- H2O + Gluconolactone => H+ + GLCN in the cytosol. D-Glucono-1,5-lactone lactonohydrolase (EC 3.1.1.17), encoded by BT9727_2373. KEGG R01519.
- ATP + GLCN <=> ADP + H+ + 6-Phospho-D-gluconate in the cytosol. ATP:D-Gluconate 6-phosphotransferase (EC 2.7.1.12), encoded by BT9727_0157 and BT9727_2056 and BT9727_2057 and BT9727_3161. KEGG R01737.
- NADP + 6-Phospho-D-gluconate => NADPH + CO2 + D-Ribulose5-phosphate in the cytosol. 6-Phospho-D-gluconate:NADP+ 2-oxidoreductase (decarboxylating) (EC 1.1.1.351, 1.1.1.44), encoded by BT9727_0159 and BT9727_3164. KEGG R01528.
- ribose-5-phosphate <=> D-Ribulose5-phosphate in the cytosol. D-ribose-5-phosphate aldose-ketose-isomerase (EC 5.3.1.6), encoded by BT9727_2554 or BT9727_5000. KEGG R01056.
- D-Ribulose5-phosphate <=> D-Xylulose5-phosphate in the cytosol. D-Ribulose-5-phosphate 3-epimerase (EC 5.1.3.1), encoded by BT9727_3601. KEGG R01529.
- Glyceraldehyde3-phosphate + Sedoheptulose7-phosphate <=> ribose-5-phosphate + D-Xylulose5-phosphate in the cytosol. Sedoheptulose-7-phosphate:D-glyceraldehyde-3-phosphate glycolaldehyde transferase (EC 2.2.1.1), encoded by BT9727_3165 and BT9727_3436. KEGG R01641.
- ATP + D-Ribose <=> ADP + H+ + ribose-5-phosphate in the cytosol. ATP:D-ribose 5-phosphotransferase (EC 2.7.1.15), encoded by BT9727_0576. KEGG R01051.
- ATP + ribose-5-phosphate <=> AMP + H+ + PRPP in the cytosol. ATP:D-ribose-5-phosphate diphosphotransferase (EC 2.7.6.1), encoded by BT9727_0045. KEGG R01049.
- Ribose 1-phosphate <=> ribose-5-phosphate in the cytosol. D-Ribose 1,5-phosphomutase (EC 5.4.2.2, 5.4.2.7), encoded by BT9727_3828. KEGG R01057.
- deoxyribose-1-phosphate <=> deoxyribose-5-phosphate in the cytosol. 2-Deoxy-D-ribose 1-phosphate 1,5-phosphomutase (EC 5.4.2.7), encoded by BT9727_3828. KEGG R02749.
- deoxyribose-5-phosphate <=> Acetaldehyde + Glyceraldehyde3-phosphate in the cytosol. 2-deoxy-D-ribose-5-phosphate acetaldehyde-lyase (D-glyceraldehyde-3-phosphate-forming) (EC 4.1.2.4), encoded by BT9727_1732. KEGG R01066.
- Glyceraldehyde3-phosphate + Sedoheptulose7-phosphate <=> D-fructose-6-phosphate + D-Erythrose4-phosphate in the cytosol. sedoheptulose-7-phosphate:D-glyceraldehyde-3-phosphate glyceronetransferase (EC 2.2.1.2), encoded by BT9727_3163 and BT9727_0581. KEGG R08575.
- ADP + H+ + deoxyribose-5-phosphate <=> ATP + Thyminose in the cytosol. Deoxyribokinase (EC 2.7.1.15), encoded by BT9727_0576. KEGG R02750.
- NADP + beta-D-Glucose 6-phosphate <=> NADPH + H+ + 6-phospho-D-glucono-1-5-lactone in the cytosol. beta-D-Glucose-6-phosphate:NADP+ 1-oxoreductase (EC 1.1.1.49), encoded by BT9727_3166. KEGG R02736.
- H2O + 6-phospho-D-glucono-1-5-lactone => H+ + 6-Phospho-D-gluconate in the cytosol. 6-Phospho-D-glucono-1,5-lactone lactonohydrolase (EC 3.1.1.31), encoded by BT9727_3160. KEGG R02035.

Subsystem: Pentose phosphate pathway